Nitrogen metabolism in Burkholderia mallei (strain NCTC 10229)
Subsystem of Path2Models BMID000000140740, a genome-scale metabolic model of Burkholderia mallei (strain NCTC 10229). It holds 27 reactions and 50 genes.
The model assigns no subsystems; reactions are grouped by the KEGG pathway of their KEGG reaction, so a group may be only a fragment of its pathway. Arrows are two-way because the pipeline did not curate directions.

reaction | equation | compartment | EC | gene rule | PMID
MNXR32767_i: L-Glutamate:ammonia ligase (ADP-forming) | H(+) + L-glutamine zwitterion + ADP + phosphate ⇌ NH4(+) + ATP + L-glutamate | intracellular | 6.3.1.2 | BMA10229_A2930 or BMA10229_A3067 or BMA10229_0029 or MetaCyc_GJI8_2930_MONOMER or MetaCyc_GJI8_3067_MONOMER | -
MNXR31609_i: L-Glutamate:NADP+ oxidoreductase (transaminating) | H(+) + 2-oxoglutarate + L-glutamine zwitterion + NADPH ⇌ NADP(+) + 2 L-glutamate | intracellular | 1.4.1.13 | BMA10229_A1767 or BMA10229_A1768 or BMA10229_A1212 or BMA10229_0082 or BMA10229_1222 or BMA10229_A2366 or MetaCyc_GJI8_1767_MONOMER or MetaCyc_GJI8_1768_MONOMER | -
MNXR31608_i: L-glutamate:NAD+ oxidoreductase (transaminating) | H(+) + NADH(2-) + 2-oxoglutarate + L-glutamine zwitterion ⇌ NAD(+) + 2 L-glutamate | intracellular | 1.4.1.14 | BMA10229_A1767 or BMA10229_A1768 or BMA10229_A1212 or BMA10229_0082 or BMA10229_1222 or BMA10229_A2366 | -
MNXR32818_i: L-glutamate:NAD+ oxidoreductase (deaminating) | H2O + NAD(+) + L-glutamate ⇌ H(+) + NADH(2-) + NH4(+) + 2-oxoglutarate | intracellular | 1.4.1.2, 1.4.1.3, 1.4.1.4 | BMA10229_A1212 or BMA10229_A1767 or BMA10229_A1768 | -
MNXR33333_i: L-Glutamate:NADP+ oxidoreductase (deaminating) | H2O + NADP(+) + L-glutamate ⇌ H(+) + NH4(+) + 2-oxoglutarate + NADPH | intracellular | 1.4.1.13, 1.4.1.2, 1.4.1.3, 1.4.1.4 | BMA10229_A1212 or BMA10229_A1767 or BMA10229_A1768 or MetaCyc_GJI8_1767_MONOMER or MetaCyc_GJI8_1768_MONOMER or MetaCyc_GJI8_1212_MONOMER | -
MNXR55793_i: NIRBD-RXN.c | 5 H(+) + 3 NADH(2-) + nitrite ⇌ NH4(+) + 2 H2O + 3 NAD(+) | intracellular | 1.6.6.-, 1.7.1.4 | BMA10229_0338 or BMA10229_0339 or BMA10229_A1489 or BMA10229_A1490 | -
MNXR10236_i: nitrite:NAD+ oxidoreductase | H(+) + NADH(2-) + nitrate ⇌ nitrite + H2O + NAD(+) | intracellular | 1.17.3.2, 1.7.1.1, 1.7.1.2 | BMA10229_A1488 or BMA10229_A3074 or BMA10229_A3075 or BMA10229_A3076 or BMA10229_A3077 | -
MNXR3817_i: nitrous-oxide:NAD+ oxidoreductase | H2O + dinitrogen oxide + NAD(+) ⇌ H(+) + NADH(2-) + 2 nitric oxide | intracellular | 1.7.1.14, 1.7.2.5, 1.7.99.7 | BMA10229_0658 or BMA10229_A2908 | -
MNXR14661_i: nitric-oxide:ferricytochrome-c oxidoreductase | H2O + nitric oxide + ferricytochrome c ⇌ H(+) + nitrite + ferrocytochrome c | intracellular | 1.7.2.1 | BMA10229_0659 or BMA10229_0703 | -
MNXR14561_i: nitrous-oxide:ferricytochrome-c oxidoreductase | H2O + 2 ferricytochrome c + dinitrogen oxide ⇌ 2 H(+) + 2 nitric oxide + 2 ferrocytochrome c | intracellular | 1.7.2.5 | BMA10229_0658 or BMA10229_A2908 | -
MNXR16264_i: ammonia:ferricytochrome-c oxidoreductase | 6 H(+) + nitrite + 6 ferrocytochrome c ⇌ NH4(+) + 2 H2O + 6 ferricytochrome c | intracellular | 1.7.2.2 | BMA10229_0338 or BMA10229_0339 or BMA10229_A1489 or BMA10229_A1490 | -
MNXR55794_i: Nitrite reductase (NAD(P)H) | 5 H(+) + nitrite + 3 NADPH ⇌ NH4(+) + 2 H2O + 3 NADP(+) | intracellular | 1.7.1.4 | BMA10229_0338 or BMA10229_0339 or BMA10229_A1489 or BMA10229_A1490 or MetaCyc_GJI8_4111_MONOMER or MetaCyc_GJI8_628_MONOMER or MetaCyc_GJI8_1489_MONOMER or MetaCyc_GJI8_1490_MONOMER or MetaCyc_GJI8_3746_MONOMER or MetaCyc_GJI8_3747_MONOMER | -
MNXR6576_i: nitrite:NADP+ oxidoreductase | H(+) + nitrate + NADPH ⇌ nitrite + H2O + NADP(+) | intracellular | 1.7.1.1, 1.7.1.2, 1.7.1.3 | BMA10229_A1488 or BMA10229_A3074 or BMA10229_A3075 or BMA10229_A3076 or BMA10229_A3077 or MetaCyc_GJI8_3748_MONOMER | -
MNXR9366_i: nitrous-oxide:NADP+ oxidoreductase | H2O + NADP(+) + dinitrogen oxide ⇌ H(+) + 2 nitric oxide + NADPH | intracellular | 1.7.1.14, 1.7.2.5 | BMA10229_0658 or BMA10229_A2908 or MetaCyc_GJI8_2908_MONOMER | -
MNXR59187_i: nitric-oxide:oxidized azurin oxidoreductase | H2O + nitric oxide + an oxidized azurin ⇌ H(+) + nitrite + a reduced azurin | intracellular | 1.7.2.1 | BMA10229_0659 or BMA10229_0703 | -
MNXR56726_i: nitrite:acceptor oxidoreductase | nitrite + H2O + an oxidized electron acceptor ⇌ nitrate + AH2 | intracellular | 1.7.99.4 | BMA10229_A1488 or BMA10229_A3074 or BMA10229_A3075 or BMA10229_A3076 or BMA10229_A3077 or MetaCyc_GJI8_3748_MONOMER or MetaCyc_GJI8_3074_MONOMER or MetaCyc_GJI8_3075_MONOMER or MetaCyc_GJI8_3076_MONOMER or MetaCyc_GJI8_3077_MONOMER | -
MNXR7602_i: nitrite:ferredoxin oxidoreductase | nitrite + 2 oxidized ferredoxin + H2O ⇌ 2 reduced ferredoxin + nitrate | intracellular | 1.7.7.2 | BMA10229_A1488 or BMA10229_A3074 or BMA10229_A3075 or BMA10229_A3076 or BMA10229_A3077 or MetaCyc_GJI8_3748_MONOMER | -
MNXR56716_i: Ammonia:ferredoxin oxidoreductase | 7 H(+) + nitrite + 6 reduced ferredoxin ⇌ NH4(+) + 6 oxidized ferredoxin + 2 H2O | intracellular | 1.7.7.1 | BMA10229_0338 or BMA10229_0339 or BMA10229_A1489 or BMA10229_A1490 | -
MNXR14622_i: Nitrile aminohydrolase | 2 H2O + a nitrile ⇌ NH4(+) + fatty acid anion | intracellular | 3.5.5.1, 3.5.5.2, 3.5.5.5, 3.5.5.7 | BMA10229_A1110 | -
MNXR6370_i: Carbon-dioxide:ammonia ligase (ADP-forming,carbamate-phosphorylating) | 3 H(+) + carbamoyl phosphate(2-) + 2 ADP + phosphate ⇌ CO(2) + NH4(+) + H2O + 2 ATP | intracellular | 6.3.4.16 | BMA10229_A0246 | -
MNXR2856_i: carbonate hydro-lyase (carbon-dioxide-forming) | H(+) + bicarbonate ⇌ CO(2) + H2O | intracellular | 1.6.5.4, 4.2.1.1 | BMA10229_A0746 or BMA10229_A1244 or BMA10229_A2009 or MetaCyc_GJI8_746_MONOMER or MetaCyc_GJI8_1244_MONOMER | -
MNXR8787_i: Cyanate C-N-lyase | H(+) + CO(2) + carbamate ⇌ H(+) + isocyanic acid + bicarbonate | intracellular | 4.2.1.104 | BMA10229_A1245 | -
MNXR8788_i: carbamate hydro-lyase | 2 H(+) + carbamate ⇌ CO(2) + NH4(+) | intracellular | 3.5.1.110, 4.2.1.104 | - | -
MNXR19023_i: R09809 | H2O + dinitrogen oxide ⇌ NH4(+) + nitric oxide | intracellular | 1.7.1.14 | BMA10229_0658 or BMA10229_A2908 | -
MNXR19022_i: R09808 | dinitrogen oxide + dinitrogen ⇌ hydrogen azide + nitric oxide | intracellular | 1.7.1.14 | BMA10229_0658 or BMA10229_A2908 | -
MNXR59104_i: ethylnitronate:oxygen 2-oxidoreductase (nitrite-forming) | H(+) + nitrite + H2O + flavin mononucleotide + acetaldehyde ⇌ FMNH2 + nitroethane + dioxygen | intracellular | 1.13.12.16 | BMA10229_A0103 or BMA10229_A1707 or BMA10229_A2896 | -
MNXR5992_i: ATP:carbamate phosphotransferase | ATP + carbamate ⇌ carbamoyl phosphate(2-) + ADP | intracellular | 2.7.2.2, 6.3.4.16 | BMA10229_A0246 | -